1262883.0 (lanl/friendlyNets): Fatty acid elongation
Organism: Eubacterium sp. CAG:192
6 reactions and 1 gene.
The model file names no subsystems; reactions are grouped by the subsystem or pathway that their identifiers have in BiGG, VMH, KEGG or MetaCyc, so a group may be only a fragment of its pathway.

1. Hexanoyl-CoA:acetyl-CoA C-acyltransferase, EC 2.3.1.16
   Hexanoyl-CoA + Acetyl-CoA <-> 3-Oxooctanoyl-CoA + CoA  (cytosol)
   Genes: CDB12945.1

2. Octanoyl-CoA:acetyl-CoA C-acyltransferase, EC 2.3.1.16
   Octanoyl-CoA + Acetyl-CoA <-> 3-Oxodecanoyl-CoA + CoA  (cytosol)
   Genes: CDB12945.1 or CDB12945.1

3. myristoyl-CoA:acetylCoA C-myristoyltransferase, EC 2.3.1.155, 2.3.1.16
   Myristoyl-CoA + Acetyl-CoA <-> 3-Oxopalmitoyl-CoA + CoA  (cytosol)
   Genes: CDB12945.1

4. Decanoyl-CoA:acetyl-CoA C-acyltransferase, EC 2.3.1.16
   Decanoyl-CoA + Acetyl-CoA <-> 3-Oxododecanoyl-CoA + CoA  (cytosol)
   Genes: CDB12945.1 or CDB12945.1

5. butanoyl-CoA:acetyl-CoA C-butanoyltransferase, EC 2.3.1.16, 2.3.1.9
   Butyryl-CoA + Acetyl-CoA <-> 3-Oxohexanoyl-CoA + CoA  (cytosol)
   Genes: CDB12945.1 or CDB12945.1

6. Lauroyl-CoA:acetyl-CoA C-acyltransferase, EC 2.3.1.16
   Lauroyl-CoA + Acetyl-CoA <-> 3-Oxotetradecanoyl-CoA + CoA  (cytosol)
   Genes: CDB12945.1 or CDB12945.1